Path2Models BMID000000141203: Reactions with no subsystem (part 2 of 4)
Organism: Haemophilus somnus (strain 2336)
581 reactions and 353 genes.

- H2O + uroporphyrinogen III(8-) <-> hydroxymethylbilane in the intracellular. MNXR32575_i (EC 4.2.1.75), encoded by MetaCyc_GHWT_1982_MONOMER.
- H(+) + NADH(2-) + a [lipoyl-carrier protein] N6-lipoyl-L-lysine <-> a [lipoyl-carrier protein] N6-dihydrolipoyl-L-lysine + NAD(+) in the intracellular. MNXR61473_i (EC 1.8.1.4), encoded by MetaCyc_GHWT_1048_MONOMER.
- H(+) + NADH(2-) + an [apo BCAA dehydrogenase E2 protein] N6-lipoyl-L-lysine <-> an [apo BCAA dehydrogenase E2 protein] N6-dihydrolipoyl-L-lysine + NAD(+) in the intracellular. MNXR22918_i (EC 1.8.1.4), no gene assigned.
- isobutyryl-CoA + an [apo BCAA dehydrogenase E2 protein] N6-dihydrolipoyl-L-lysine <-> an [apo BCAA dehydrogenase E2 protein] N6-S-[2-methylpropanoyl]dihydrolipoyl-L-lysine + CoA in the intracellular. MNXR19382_i (EC 2.3.1.168), no gene assigned.
- H(+) + 3-methyl-2-oxobutanoate + an [apo BCAA dehydrogenase E2 protein] N6-lipoyl-L-lysine <-> an [apo BCAA dehydrogenase E2 protein] N6-S-[2-methylpropanoyl]dihydrolipoyl-L-lysine + CO(2) in the intracellular. MNXR61463_i (EC 1.2.4.4), no gene assigned.
- CO(2) + 2 reduced ferredoxin + succinyl-CoA <-> CoA + 2 oxidized ferredoxin + 2-oxoglutarate in the intracellular. MNXR61480_i (EC 1.2.7.3), no gene assigned.
- H(+) + 2-oxoglutarate + an aminated amine donor <-> L-glutamate + a deaminated amine donor in the intracellular. MNXR62712_i (EC 2.6.1.-), no gene assigned.
- L-glutamate + N-acetylglutaminylglutamine amide <-> L-glutamine zwitterion + N-acetylglutaminylglutamine in the intracellular. MNXR63001_i, encoded by MetaCyc_GHWT_292_MONOMER.
- H(+) + CoA + H2O + N-acetylglutaminylglutamine <-> acetyl-CoA(4-) + 2 L-glutamine zwitterion in the intracellular. MNXR63000_i, no gene assigned.
- CoA + chloramphenicol 3-acetate <-> acetyl-CoA(4-) + chloramphenicol in the intracellular. Acetyl-CoA:chloramphenicol O3-acetyltransferase (EC 2.3.1.28), encoded by MetaCyc_GHWT_344_MONOMER.
- CoA + β-ketovaleryl-CoA <-> acetyl-CoA(4-) + propanoyl-CoA in the intracellular. MNXR62625_i (EC 2.3.1.9), encoded by MetaCyc_GHWT_834_MONOMER.
- CoA + 2-methylacetoacetyl-CoA(4-) <-> acetyl-CoA(4-) + propanoyl-CoA in the intracellular. MNXR62028_i (EC 2.3.1.9), encoded by MetaCyc_GHWT_834_MONOMER.
- H(+) + NADH(2-) + bicarbonate + propanoyl-CoA <-> CoA + H2O + NAD(+) + (S)-methylmalonate semialdehyde in the intracellular. MNXR62331_i (EC 1.2.1.27), no gene assigned.
- (R)-methylmalonate-semialdehyde <-> (S)-methylmalonate semialdehyde in the intracellular. RXN-14056, no gene assigned.
- H(+) + NADH(2-) + acetoacetyl-CoA <-> (S)-3-hydroxybutanoyl-CoA(4-) + NAD(+) in the intracellular. MNXR62429_i (EC 1.1.1.35), no gene assigned.
- H(+) + NADH(2-) + lipoamide <-> (R)-dihydrolipoamide + NAD(+) in the intracellular. Dihydrolipoamide:NAD+ oxidoreductase (EC 1.8.1.4), encoded by MetaCyc_GHWT_1048_MONOMER.
- H(+) + NADH(2-) + 3-methylthiopropanal <-> 3-methylthiopropanol + NAD(+) in the intracellular. MNXR22914_i (EC 1.1.1.1), encoded by MetaCyc_GHWT_1767_MONOMER or MetaCyc_GHWT_1784_MONOMER or MetaCyc_GHWT_1958_MONOMER.
- H(+) + NADH(2-) + ketone <-> a secondary alcohol + NAD(+) in the intracellular. Secondary_alcohol:NAD+ oxidoreductase (EC 1.1.1.1, 1.1.1.-), encoded by MetaCyc_GHWT_1767_MONOMER or MetaCyc_GHWT_1784_MONOMER or MetaCyc_GHWT_1958_MONOMER.
- H(+) + NADH(2-) + 3-methoxy-4-hydroxyphenylglycolaldehyde <-> 3-methoxy-4-hydroxyphenylglycol + NAD(+) in the intracellular. MNXR21100_i (EC 1.1.1.1), encoded by MetaCyc_GHWT_1767_MONOMER or MetaCyc_GHWT_1784_MONOMER or MetaCyc_GHWT_1958_MONOMER.
- phytol + NAD(+) <-> phytenal: C20H38O + NADH(2-) + H(+) in the intracellular. RXN66-478, encoded by MetaCyc_GHWT_1767_MONOMER or MetaCyc_GHWT_1784_MONOMER or MetaCyc_GHWT_1958_MONOMER.
- H(+) + NADH(2-) + 3-methylbutanal <-> isoamylol + NAD(+) in the intracellular. 3-Methylbutanol:NAD(P) oxidoreductase (EC 1.1.1.1, 1.1.1.265), encoded by MetaCyc_GHWT_1767_MONOMER or MetaCyc_GHWT_1784_MONOMER or MetaCyc_GHWT_1958_MONOMER.
- H(+) + NADH(2-) + 3-indoleglycolaldehyde <-> NAD(+) + indole-3-glycol in the intracellular. MNXR22689_i (EC 1.1.1.1), encoded by MetaCyc_GHWT_1767_MONOMER or MetaCyc_GHWT_1784_MONOMER or MetaCyc_GHWT_1958_MONOMER.
- H(+) + NADH(2-) + isobutyraldehyde <-> isobutanol + NAD(+) in the intracellular. MNXR22890_i (EC 1.1.1.1), encoded by MetaCyc_GHWT_1767_MONOMER or MetaCyc_GHWT_1784_MONOMER or MetaCyc_GHWT_1958_MONOMER.
- H(+) + NADH(2-) + 2-methylbutanal <-> 2-methylbutan-1-ol + NAD(+) in the intracellular. MNXR22908_i (EC 1.1.1.1), encoded by MetaCyc_GHWT_1767_MONOMER or MetaCyc_GHWT_1784_MONOMER or MetaCyc_GHWT_1958_MONOMER.
- H(+) + NADH(2-) + (5-hydroxyindol-3-yl)acetaldehyde <-> NAD(+) + 5-hydroxytryptophol in the intracellular. MNXR21032_i (EC 1.1.1.1), encoded by MetaCyc_GHWT_1767_MONOMER or MetaCyc_GHWT_1784_MONOMER or MetaCyc_GHWT_1958_MONOMER.
- H(+) + NADH(2-) + beta-D-fructofuranose 6-phosphate(2-) <-> NAD(+) + D-mannitol 1-phosphate in the intracellular. MNXR37190_i (EC 1.1.1.17), encoded by MetaCyc_GHWT_850_MONOMER.
- H(+) + NADH(2-) + acetyl-CoA(4-) + acetaldehyde <-> CoA + acetoin + NAD(+) in the intracellular. acetyl-CoA:acetoin O-acetyltransferase (EC 2.3.1.190), no gene assigned.
- H(+) + NADH(2-) + a trans hexadecenoyl-[acp] <-> a palmitoyl-[acp] + NAD(+) in the intracellular. MNXR23954_i (EC 1.3.1.9), no gene assigned.
- H2O + a palmitoyl-[acp] <-> H(+) + palmitate + holo-[acyl-carrier protein] in the intracellular. MNXR37887_i (EC 3.1.2.14), no gene assigned.
- UDP-N-acetyl-alpha-D-glucosamine(2-) + an (3R)-3-hydroxymyristoyl-[acp] <-> UDP-3-O-[(3R)-3-hydroxytetradecanoyl]-N-acetyl-alpha-D-glucosamine + holo-[acyl-carrier protein] in the intracellular. MNXR38095_i (EC 2.3.1.129), encoded by MetaCyc_GHWT_263_MONOMER.
- H(+) + UDP-2,3-bis(3-hydroxytetradecanoyl)-D-glucosamine(2-) + holo-[acyl-carrier protein] <-> UDP-3-O-[(3R)-3-hydroxytetradecanoyl]-D-glucosamine(1-) + an (3R)-3-hydroxymyristoyl-[acp] in the intracellular. MNXR38093_i (EC 2.3.1.191), encoded by MetaCyc_GHWT_1491_MONOMER.
- H2O + a trans tetradec-2-enoyl-[acp] <-> an (3R)-3-hydroxymyristoyl-[acp] in the intracellular. MNXR23879_i (EC 4.2.1.59), encoded by MetaCyc_GHWT_262_MONOMER or MetaCyc_GHWT_2042_MONOMER.
- H(+) + NADPH + a 3-oxo-myristoyl-[acp] <-> NADP(+) + an (3R)-3-hydroxymyristoyl-[acp] in the intracellular. MNXR23878_i (EC 1.1.1.100), no gene assigned.
- H(+) + NADPH + 5-dehydro-D-gluconate <-> D-gluconate + NADP(+) in the intracellular. D-Gluconate:NADP+ 5-oxidoreductase (EC 1.1.1.69), encoded by MetaCyc_GHWT_723_MONOMER.
- a (1'-hydroxy-3',5'-dioxo-2'-(3''-oxobutanoyl)cyclohexyl)-3,5-dioxohexanethioate-[PKS-acp] + NADPH <-> a (1',5'-dihydroxy-3'-oxo-2'-(3''-oxobutanoyl)cyclohexyl)-3,5-dioxohexanethioate-[PKS-acp] + NADP(+) in the intracellular. MNXR24381_i (EC 1.3.1.-), encoded by MetaCyc_GHWT_1763_MONOMER.
- H(+) + a quinone + NADPH <-> a quinol + NADP(+) in the intracellular. NADPH:quinone oxidoreductase (EC 1.6.5.10, 1.6.5.2), encoded by MetaCyc_GHWT_213_MONOMER or MetaCyc_GHWT_1641_MONOMER.
- a quinone + (S)-malate <-> a quinol + oxaloacetate in the intracellular. MNXR37177_i (EC 1.1.5.4), encoded by MetaCyc_GHWT_1578_MONOMER.
- citrate <-> acetate + oxaloacetate in the intracellular. citrate oxaloacetate-lyase (forming acetate from the pro-S carboxymethyl group of citrate) (EC 4.1.3.6), encoded by HSM_RS07380.
- H(+) + thioredoxin + trioxidosulfanidosulfate(1-) + O-acetyl-L-serine zwitterion <-> thioredoxin disulfide + acetate + L-cysteine zwitterion + HSO(3)(-) in the intracellular. O3-acetyl-L-serine:thiosulfate 2-amino-2-carboxyethyltransferase (reducing, L-cysteine-forming) (EC 2.5.1.47, 2.5.1.49, 4.2.99.8), encoded by cysK.
- acetate + a 2,3,4-saturated fatty acyl CoA <-> acetyl-CoA(4-) + fatty acid anion in the intracellular. MNXR61847_i (EC 2.8.3.8), encoded by MetaCyc_GHWT_831_MONOMER or MetaCyc_GHWT_832_MONOMER.
- CoA + acetoacetyl-CoA <-> 2 acetyl-CoA(4-) in the intracellular. MNXR61851_i (EC 2.3.1.9), encoded by MetaCyc_GHWT_834_MONOMER.
- H2O + 3-[(3aS,4S,5R,7aS)-5-hydroxy-7a-methyl-1-oxo-octahydro-1H-inden-4-yl]-3-oxopropanoyl-CoA <-> H(+) + 3-[(3aS,4S,5R,7aS)-5-hydroxy-7a-methyl-1-oxo-octahydro-1H-indene-4-carboxylate + acetyl-CoA(4-) in the intracellular. MNXR22346_i (EC 3.1.2.-), no gene assigned.
- acetoacetate + L-3-aminobutanoyl-CoA(3-) <-> acetyl-CoA(4-) + (5S)-5-amino-3-oxohexanoic acid zwitterion in the intracellular. MNXR20687_i, no gene assigned.
- a biotinylated [BCCP dimer] + malonyl-CoA <-> a carboxylated-biotinylated [BCCP dimer] + acetyl-CoA(4-) in the intracellular. MNXR63875_i (EC 6.4.1.2), encoded by MetaCyc_GHWT_1395_MONOMER.
- 2 H(+) + acetate + L-selenocysteine zwitterion <-> H(+) + O-acetyl-L-serine zwitterion + hydrogen selenide in the intracellular. O3-Acetyl-L-serine acetate-lyase (adding hydrogen sulfide) (EC 2.5.1.47), encoded by MetaCyc_GHWT_660_MONOMER.
- H(+) + succinate(2-) + cystathionine <-> L-cysteine zwitterion + O-succinyl-L-homoserinate(1-) in the intracellular. R02508 (EC 2.5.1.48), encoded by HSM_RS01435.
- L-cysteine zwitterion + a [ThiI sulfur-carrier protein]-L-cysteine <-> a [ThiI sulfur-carrier protein]-S-sulfanylcysteine + L-alanine zwitterion in the intracellular. MNXR49832_i (EC 2.8.1.7), encoded by MetaCyc_GHWT_160_MONOMER.
- a ThiI sulfur-carrier protein + AMP + a thiocarboxy-adenylated-[ThiS-Protein] <-> a [ThiI sulfur-carrier protein]-S-sulfanylcysteine + a carboxy-adenylated-[ThiS sulfur-carrier protein] in the intracellular. MNXR24016_i, no gene assigned.
- H(+) + L-cysteine zwitterion + a sulfur acceptor <-> L-alanine zwitterion + S-sulfanyl-[acceptor] in the intracellular. MNXR62633_i (EC 2.8.1.7), encoded by MetaCyc_GHWT_160_MONOMER.
- H(+) + biotin + 2 5'-deoxyadenosine + 2 L-methionine zwitterion + an unsulfurated sulfur acceptor <-> dethiobiotin(1-) + 2 S-adenosyl-L-methionine + S-sulfanyl-[acceptor] in the intracellular. MNXR49040_i (EC 2.8.1.6), encoded by MetaCyc_GHWT_1520_MONOMER.
- H(+) + S-adenosyl-L-homocysteine + ubiquinol-8 <-> S-adenosyl-L-methionine + 3-demethylubiquinol-8 in the intracellular. MNXR1632_i (EC 2.1.1.64), encoded by MetaCyc_GHWT_1619_MONOMER.
- H2O + 3-demethylubiquinol-8 + an oxidized electron acceptor <-> 5-methoxy-2-methyl-3-octaprenylhydroquinone + AH2 + dioxygen in the intracellular. MNXR62055_i (EC 1.14.-.-), encoded by MetaCyc_GHWT_1613_MONOMER.
- H(+) + 5-methoxy-2-methyl-3-octaprenylhydroquinone + S-adenosyl-L-homocysteine <-> S-adenosyl-L-methionine + 6-methoxy-2-octaprenylhydroquinone in the intracellular. MNXR36762_i (EC 2.1.1.201), encoded by MetaCyc_GHWT_1695_MONOMER.
- H2O + NADP(+) + 6-methoxy-2-octaprenylhydroquinone <-> H(+) + 2-methoxy-6-(all-trans-octaprenyl)phenol + dioxygen + NADPH in the intracellular. MNXR36761_i (EC 1.14.13.-), encoded by MetaCyc_GHWT_1127_MONOMER.
- 2 H(+) + 2 superoxide <-> hydrogen peroxide + dioxygen in the intracellular. superoxide:superoxide oxidoreductase (EC 1.15.1.1), encoded by MetaCyc_GHWT_788_MONOMER.
- 5 H(+) + 2 H2O + 2 L-glutamine residue <-> 5 H(+) + 2 an ubiquinol + dioxygen in the intracellular. MNXR62587_i (EC 1.10.3.10, 1.10.3.11), encoded by MetaCyc_GHWT_132_MONOMER.
- nitrite + H2O + L-glutamine residue <-> an ubiquinol + nitrate in the intracellular. MNXR63940_i (EC 1.7.99.4), encoded by MetaCyc_GHWT_505_MONOMER or MetaCyc_GHWT_507_MONOMER or MetaCyc_GHWT_508_MONOMER.
- 4 H(+) + 2 H2O + 2 L-glutamine residue <-> 4 H(+) + 2 an ubiquinol + dioxygen in the intracellular. MNXR63906_i (EC 1.10.3.-), encoded by MetaCyc_GHWT_132_MONOMER.
- succinate(2-) + L-glutamine residue <-> an ubiquinol + fumarate(2-) in the intracellular. MNXR64189_i (EC 1.3.5.1), encoded by MetaCyc_GHWT_807_MONOMER.
- (S)-dihydroorotate + L-glutamine residue <-> an ubiquinol + orotate in the intracellular. MNXR63948_i (EC 1.3.5.2, 1.3.99.11), encoded by MetaCyc_GHWT_1303_MONOMER.
- L-canavanine + fumarate(2-) <-> canavaninosuccinate in the intracellular. MNXR22505_i (EC 4.3.2.1), encoded by MetaCyc_GHWT_1138_MONOMER.
- H(+) + canavaninosuccinate + diphosphate(3-) + AMP <-> O-ureidohomoserine + ATP + L-aspartate(1-) in the intracellular. MNXR20784_i (EC 6.3.4.5), encoded by MetaCyc_GHWT_260_MONOMER.
- an L-amino acid + L-aspartate(1-) <-> a dipetide with aspartate at N-terminal + H2O in the intracellular. MNXR36924_i (EC 3.4.13.21), encoded by MetaCyc_GHWT_855_MONOMER.
- succinate(2-) + a menaquinone <-> a menaquinol + fumarate(2-) in the intracellular. MNXR52112_i (EC 1.3.5.4), encoded by MetaCyc_GHWT_804_MONOMER or MetaCyc_GHWT_805_MONOMER or MetaCyc_GHWT_809_MONOMER.
- a menaquinol + oxaloacetate <-> a menaquinone + (S)-malate in the intracellular. MNXR52452_i (EC 1.1.5.4), no gene assigned.
- 2 H(+) + nitrite + H2O + a menaquinone <-> 2 H(+) + nitrate + a menaquinol in the intracellular. MNXR52426_i (EC 1.7.5.1), encoded by MetaCyc_GHWT_505_MONOMER or MetaCyc_GHWT_508_MONOMER.
- protoporphyrinogen(2-) + 3 a menaquinone <-> 3 a menaquinol + Protoporphyrin in the intracellular. MNXR63934_i (EC 1.3.5.3), encoded by MetaCyc_GHWT_453_MONOMER.
- H2O + trimethylamine + a menaquinone <-> H(+) + a menaquinol + trimethylamine N-oxide in the intracellular. MNXR52433_i (EC 1.7.2.3), encoded by MetaCyc_GHWT_1875_MONOMER or MetaCyc_GHWT_1310_MONOMER.
- nitrite + ferricytochrome <-> nitrate + ferrocytochrome in the intracellular. MNXR62049_i (EC 1.9.6.1), encoded by MetaCyc_GHWT_505_MONOMER or MetaCyc_GHWT_508_MONOMER.
- 2 Fe(2+) + 2 dioxygen <-> 2 Fe(3+) + 2 superoxide in the intracellular. MNXR22215_i, no gene assigned.
- H(+) + Fe(2+) + hydrogen peroxide <-> Fe(3+) + H2O + hydroxyl in the intracellular. MNXR62621_i, no gene assigned.
- H(+) + 8-oxo-dGTP <-> dGTP(3-) + hydroxyl in the intracellular. MNXR62372_i, no gene assigned.
- H(+) + 8-oxo-GTP <-> GTP + hydroxyl in the intracellular. MNXR62371_i, no gene assigned.
- H2O + dGTP(3-) + an oxidized flavodoxin <-> a reduced flavodoxin + GTP in the intracellular. MNXR24366_i, no gene assigned.
- H2O + dATP + an oxidized flavodoxin <-> ATP + a reduced flavodoxin in the intracellular. MNXR24365_i, no gene assigned.
- H2O + dCTP(3-) + an oxidized flavodoxin <-> a reduced flavodoxin + CTP(3-) in the intracellular. MNXR24363_i, no gene assigned.
- H2O + an oxidized flavodoxin + dUTP(3-) <-> UTP (3-) + a reduced flavodoxin in the intracellular. MNXR24364_i, no gene assigned.
- diphosphate(3-) + a uridylylated PII protein <-> a PII protein + UTP (3-) in the intracellular. MNXR24870_i (EC 2.7.7.59), encoded by MetaCyc_GHWT_1334_MONOMER.
- diphosphate(3-) + CMP-N-acyl-beta-neuraminate <-> N-acylneuraminate + CTP(3-) in the intracellular. CTP:N-acylneuraminate cytidylyltransferase (EC 2.7.7.43), encoded by MetaCyc_GHWT_1146_MONOMER or MetaCyc_GHWT_1152_MONOMER.
- H(+) + diphosphate(3-) + CMP-N-acetyl-beta-neuraminate <-> CTP(3-) + N-acetylneuraminate in the intracellular. MNXR63849_i (EC 2.7.7.43), encoded by MetaCyc_GHWT_1146_MONOMER or MetaCyc_GHWT_1152_MONOMER.
- pyruvate + N-acetyl-alpha-D-mannosamine <-> N-acetylneuraminate in the intracellular. MNXR61854_i (EC 4.1.3.3), encoded by MetaCyc_GHWT_1141_MONOMER.
- H(+) + a 1,2-diacylglycerol-3-phosphate + CTP(3-) <-> diphosphate(3-) + a CDP-2,3,4-saturated-diacylglycerol in the intracellular. MNXR63932_i (EC 2.7.7.41), encoded by MetaCyc_GHWT_1495_MONOMER.
- diphosphate(3-) + AMP + eicosapentaenoyl-CoA <-> CoA + all-cis-5,8,11,14,17-icosapentaenoate + ATP in the intracellular. MNXR62726_i (EC 6.2.1.3), encoded by MetaCyc_GHWT_1238_MONOMER.
- 2 H(+) + 3-oxocholest-4-en-26-oate + CoA + ATP <-> diphosphate(3-) + AMP + 3-oxocholest-4-en-26-oyl-CoA in the intracellular. MNXR62670_i (EC 6.2.1.3), encoded by MetaCyc_GHWT_1238_MONOMER.
- diphosphate(3-) + AMP + α-linolenoyl-CoA <-> CoA + ATP + alpha-linolenate in the intracellular. MNXR55347_i (EC 6.2.1.3), encoded by MetaCyc_GHWT_1238_MONOMER.
- diphosphate(3-) + AMP + 3-[(3aS,4S,7aS)-7a-methyl-1,5-dioxo-octahydro-1H-inden-4-yl]propanoyl-CoA <-> CoA + ATP + 9,17-dioxo-1,2,3,4,10,19-hexanorandrostan-5-oate in the intracellular. MNXR22341_i (EC 6.2.1.3), encoded by MetaCyc_GHWT_1238_MONOMER.
- diphosphate(3-) + AMP + a 3-methyl-branched 2,3,4-saturated fatty acyl-CoA <-> CoA + ATP + a 3-methyl-branched 2,3,4-saturated fatty acid in the intracellular. MNXR64141_i (EC 6.2.1.-), encoded by MetaCyc_GHWT_1238_MONOMER.
- diphosphate(3-) + AMP + linoleoyl-CoA(4-) <-> CoA + linoleate + ATP in the intracellular. MNXR2015_i (EC 6.2.1.3), encoded by MetaCyc_GHWT_1238_MONOMER.
- a 2-methyl branched 2,3,4-saturated fatty acid: + CoA + ATP <-> a 2-methyl branched 2,3,4-saturated fatty acyl-CoA: + diphosphate(3-) + AMP in the intracellular. RXN66-483, encoded by MetaCyc_GHWT_1238_MONOMER.
- 2'-deoxyribonucleoside triphosphate + DNA <-> diphosphate(3-) + DNA in the intracellular. Deoxynucleoside triphosphate:DNA deoxynucleotidyltransferase (EC 2.7.7.31, 2.7.7.49, 2.7.7.7), encoded by MetaCyc_GHWT_550_MONOMER or MetaCyc_GHWT_2_MONOMER or MetaCyc_GHWT_70_MONOMER or MetaCyc_GHWT_373_MONOMER or MetaCyc_GHWT_482_MONOMER or MetaCyc_GHWT_527_MONOMER or MetaCyc_GHWT_820_MONOMER or MetaCyc_GHWT_988_MONOMER or MetaCyc_GHWT_1163_MONOMER or MetaCyc_GHWT_1444_MONOMER.
- H2O + a RNA-DNA hybrid <-> DNA + a nucleoside monophosphate in the intracellular. MNXR61655_i (EC 3.1.26.4), encoded by MetaCyc_GHWT_265_MONOMER or MetaCyc_GHWT_989_MONOMER.
- H2O + ribonucleoside triphosphate <-> H(+) + diphosphate(3-) + a nucleoside monophosphate in the intracellular. MNXR36946_i (EC 3.6.1.19), encoded by MetaCyc_GHWT_1090_MONOMER.
- a tRNA precursor with a 5' extension and a long 3' trailer <-> a tRNA precursor with a 5' extension + a nucleoside monophosphate in the intracellular. MNXR37944_i (EC 3.1.13.1), encoded by MetaCyc_GHWT_17_MONOMER or MetaCyc_GHWT_1034_MONOMER.
- a tRNA precursor with a 5' extension <-> a single-stranded RNA + an uncharged tRNA in the intracellular. MNXR24308_i (EC 3.1.26.5), encoded by MetaCyc_GHWT_153_MONOMER or MetaCyc_GHWT_1161_MONOMER or MetaCyc_GHWT_1811_MONOMER or MetaCyc_GHWT_2064_MONOMER.
- a tRNA precursor with a 5' extension and a short 3' extension <-> a single-stranded RNA + a tRNA precursor with a short 3' extension in the intracellular. MNXR19665_i (EC 3.1.26.5), encoded by MetaCyc_GHWT_153_MONOMER or MetaCyc_GHWT_1161_MONOMER or MetaCyc_GHWT_1811_MONOMER or MetaCyc_GHWT_2064_MONOMER.
- RNase III mRNA processing substrate <-> RNase III processing product mRNA + 2 a single-stranded RNA in the intracellular. MNXR19663_i (EC 3.1.26.3), encoded by MetaCyc_GHWT_153_MONOMER or MetaCyc_GHWT_1161_MONOMER or MetaCyc_GHWT_1811_MONOMER or MetaCyc_GHWT_860_MONOMER.
- RNase E degradation substrate mRNA <-> a single-stranded RNA in the intracellular. MNXR19661_i (EC 3.1.26.12), encoded by MetaCyc_GHWT_153_MONOMER or MetaCyc_GHWT_1161_MONOMER or MetaCyc_GHWT_1811_MONOMER.
- RNase E mRNA processing substrate <-> RNase E processing product mRNA + a single-stranded RNA in the intracellular. MNXR24321_i (EC 3.1.26.12), encoded by MetaCyc_GHWT_153_MONOMER or MetaCyc_GHWT_1161_MONOMER or MetaCyc_GHWT_1811_MONOMER.
- 5S rRNA + 2 a single-stranded RNA <-> 9S rRNA in the intracellular. MNXR24322_i (EC 3.1.26.12), encoded by MetaCyc_GHWT_153_MONOMER or MetaCyc_GHWT_1161_MONOMER or MetaCyc_GHWT_1811_MONOMER.
- RNase G degradation substrate mRNA <-> 2 a single-stranded RNA in the intracellular. MNXR24323_i (EC 3.1.26.12), encoded by MetaCyc_GHWT_153_MONOMER or MetaCyc_GHWT_1161_MONOMER or MetaCyc_GHWT_1811_MONOMER.
- ribonucleoside diphosphate + an uncharged tRNA <-> a tRNA precursor with a short 3' extension + phosphate in the intracellular. MNXR38000_i (EC 2.7.7.56), encoded by MetaCyc_GHWT_336_MONOMER.
- a tRNA precursor with a short 3' extension <-> an uncharged tRNA + a nucleoside monophosphate in the intracellular. MNXR38002_i (EC 3.1.13.5), encoded by MetaCyc_GHWT_1239_MONOMER.
- a tRNA precursor with a 5' extension and a long 3' trailer <-> a tRNA precursor with a 5' extension and a short 3' extension + a nucleoside monophosphate in the intracellular. MNXR37998_i (EC 3.1.13.1), encoded by MetaCyc_GHWT_153_MONOMER or MetaCyc_GHWT_1161_MONOMER or MetaCyc_GHWT_1811_MONOMER or MetaCyc_GHWT_17_MONOMER or MetaCyc_GHWT_1034_MONOMER.
- ribonucleoside diphosphate + a tRNA precursor with a 5' extension <-> a tRNA precursor with a 5' extension and a short 3' extension + phosphate in the intracellular. MNXR37999_i (EC 2.7.7.56), encoded by MetaCyc_GHWT_336_MONOMER.
- a polycistronic tRNA precursor <-> a tRNA precursor with a 5' extension and a short 3' extension + a polycistronic tRNA precursor in the intracellular. MNXR24313_i (EC 3.1.26.12), encoded by MetaCyc_GHWT_153_MONOMER or MetaCyc_GHWT_1161_MONOMER or MetaCyc_GHWT_1811_MONOMER.
- a tRNA precursor with a 5' extension and a short 3' extension <-> a tRNA precursor with a 5' extension + a nucleoside monophosphate in the intracellular. MNXR38001_i (EC 3.1.13.5), encoded by MetaCyc_GHWT_1239_MONOMER.
- a nucleoside monophosphate <-> mutated tRNA in the intracellular. MNXR38004_i (EC 3.1.13.1), encoded by MetaCyc_GHWT_17_MONOMER or MetaCyc_GHWT_1034_MONOMER.
- a nucleoside monophosphate <-> RNase II degradation substrate mRNA in the intracellular. MNXR36848_i (EC 3.1.13.1), encoded by MetaCyc_GHWT_153_MONOMER or MetaCyc_GHWT_1161_MONOMER or MetaCyc_GHWT_1811_MONOMER or MetaCyc_GHWT_17_MONOMER or MetaCyc_GHWT_1034_MONOMER.
- H2O + oligonucleotide <-> a nucleoside monophosphate in the intracellular. MNXR61639_i (EC 3.1.13.3), encoded by MetaCyc_GHWT_1041_MONOMER.
- H2O + single-stranded DNA <-> a single-stranded oligodeoxyribonucleotide + a nucleoside monophosphate in the intracellular. MNXR61637_i (EC 3.1.11.6), encoded by MetaCyc_GHWT_1416_MONOMER or MetaCyc_GHWT_357_MONOMER.
- H2O + DNA <-> DNA + a nucleoside monophosphate in the intracellular. MNXR61634_i (EC 3.1.11.1), encoded by MetaCyc_GHWT_1385_MONOMER.
- DNA <-> DNA + a nucleoside monophosphate in the intracellular. MNXR36846_i (EC 3.1.11.2), encoded by MetaCyc_GHWT_1341_MONOMER.
- a nucleoside monophosphate + polynucleotide <-> a tRNA precursor in the intracellular. MNXR61640_i (EC 3.1.13.5), encoded by MetaCyc_GHWT_1239_MONOMER.
- ATP + DNA <-> ADP + a double stranded DNA with 5'-terminal phosphate + phosphate in the intracellular. MNXR36856_i (EC 3.1.21.3), encoded by MetaCyc_GHWT_1384_MONOMER or MetaCyc_GHWT_1662_MONOMER or MetaCyc_GHWT_1721_MONOMER.
- H2O + DNA <-> a double stranded DNA with 5'-terminal phosphate in the intracellular. MNXR61646_i (EC 3.1.21.4, 3.1.21.5), encoded by MetaCyc_GHWT_619_MONOMER.
- DNA + 2,6-diamino-5-formamido-4-hydroxypyrimidine <-> a DNA containing ring-opened 7-methylguanine + H2O in the intracellular. MNXR36914_i (EC 3.2.2.23), encoded by MetaCyc_GHWT_12_MONOMER.
- DNA + NAD(+) + (deoxynucleotides)(m) <-> AMP + beta-nicotinamide D-ribonucleotide + (deoxynucleotides)(m) in the intracellular. MNXR61938_i (EC 6.5.1.2), encoded by MetaCyc_GHWT_301_MONOMER or MetaCyc_GHWT_721_MONOMER.
- diphosphate(3-) + AMP + deoxyribonucleotide <-> deoxyribonucleotide + ATP + (deoxynucleotides)(m) in the intracellular. MNXR61937_i (EC 6.5.1.1), encoded by MetaCyc_GHWT_301_MONOMER.
- a polycistronic tRNA precursor <-> a polycistronic tRNA precursor + a tRNA precursor with a 5' extension and a long 3' trailer in the intracellular. MNXR24306_i (EC 3.1.26.12), encoded by MetaCyc_GHWT_153_MONOMER or MetaCyc_GHWT_1161_MONOMER or MetaCyc_GHWT_1811_MONOMER.
- caprate + CoA + ATP <-> diphosphate(3-) + AMP + decanoyl-CoA in the intracellular. MNXR1994_i (EC 6.2.1.3), encoded by MetaCyc_GHWT_1238_MONOMER.
- diphosphate(3-) + AMP + a 2,3,4-saturated fatty acyl CoA <-> CoA + ATP + a 2,3,4-saturated fatty acid in the intracellular. MNXR61858_i (EC 6.2.1.3), encoded by MetaCyc_GHWT_1238_MONOMER.
- diphosphate(3-) + AMP + acyl-CoA <-> CoA + ATP + oleate in the intracellular. MNXR22988_i (EC 6.2.1.3), encoded by MetaCyc_GHWT_1238_MONOMER.
- diphosphate(3-) + AMP + oleoyl-CoA(4-) <-> CoA + ATP + oleate in the intracellular. MNXR2010_i (EC 6.2.1.3), encoded by MetaCyc_GHWT_1238_MONOMER.
- H(+) + 2 phosphate <-> diphosphate(3-) + H2O in the intracellular. diphosphate phosphohydrolase (EC 3.6.1.1), encoded by MetaCyc_GHWT_474_MONOMER.
- diphosphate(3-) + RNA <-> RNA + ribonucleoside triphosphate in the intracellular. MNXR14612_i (EC 2.7.7.48, 2.7.7.6), encoded by MetaCyc_GHWT_572_MONOMER or MetaCyc_GHWT_573_MONOMER or MetaCyc_GHWT_2022_MONOMER.
- RNA + ribonucleoside diphosphate <-> RNA + phosphate in the intracellular. MNXR17217_i (EC 2.7.7.56, 2.7.7.8), encoded by MetaCyc_GHWT_1149_MONOMER or MetaCyc_GHWT_336_MONOMER.
- RNA + H2O <-> a 3' phosphooligonucleotide + nucleoside 3'-phosphate in the intracellular. MNXR61660_i (EC 3.1.27.1, 3.1.27.5), encoded by MetaCyc_GHWT_153_MONOMER or MetaCyc_GHWT_1161_MONOMER or MetaCyc_GHWT_1811_MONOMER.
- thioredoxin + ribonucleoside triphosphate <-> thioredoxin disulfide + H2O + 2'-deoxyribonucleoside triphosphate in the intracellular. 2'-Deoxyribonucleoside triphosphate:oxydized-thioredoxin 2'-oxidoreductase (EC 1.17.4.2), encoded by MetaCyc_GHWT_548_MONOMER.
- thioredoxin <-> thioredoxin disulfide + 2 e(-) in the intracellular. MNXR64198_i, no gene assigned.
- thioredoxin + a protein-L-methionine-(S)-S-oxide <-> thioredoxin disulfide + H2O + L-methionine zwitterion in the intracellular. MNXR63596_i (EC 1.8.4.11), encoded by MetaCyc_GHWT_1881_MONOMER.
- 2 H(+) + an epoxyqueuosine34 in tRNA + adenine + L-methionine zwitterion <-> a 7-aminomethyl-7-deazaguanosine34 in tRNA + S-adenosyl-L-methionine in the intracellular. MNXR24120_i (EC 2.4.99.17), encoded by MetaCyc_GHWT_311_MONOMER.
- 7-ammoniomethyl-7-deazaguanine + a guanine34 in tRNA <-> a 7-aminomethyl-7-deazaguanosine34 in tRNA + guanine in the intracellular. MNXR63854_i (EC 2.4.2.29), encoded by MetaCyc_GHWT_312_MONOMER.
- H(+) + queuine + a guanine34 in tRNA <-> guanine + queuosine at position 34 of a tRNA in the intracellular. MNXR62085_i (EC 2.4.2.29), encoded by MetaCyc_GHWT_312_MONOMER.
- an epoxyqueuosine34 in tRNA <-> queuosine at position 34 of a tRNA in the intracellular. MNXR49556_i, no gene assigned.
- H2O + guanosine <-> aldehydo-D-ribose + guanine in the intracellular. MNXR24172_i (EC 3.2.2.1), no gene assigned.
- H(+) + ribose-1-arsenate + dihydrolipoate <-> lipoate + aldehydo-D-ribose + arsenite(1-) in the intracellular. MNXR22786_i, encoded by MetaCyc_GHWT_958_MONOMER or MetaCyc_GHWT_1515_MONOMER.
- H2O + adenosine <-> adenine + aldehydo-D-ribose in the intracellular. MNXR20082_i (EC 3.2.2.7), no gene assigned.
- H2O + cytidine <-> aldehydo-D-ribose + cytosine in the intracellular. MNXR5507_i (EC 3.2.2.-), no gene assigned.
- beta-D-ribose <-> aldehydo-D-ribose in the intracellular. MNXR24255_i, no gene assigned.
- H2O + uridine <-> uracil + aldehydo-D-ribose in the intracellular. MNXR6175_i (EC 3.2.2.3), no gene assigned.
- H(+) + ADP + D-ribose 5-phosphate <-> aldehydo-D-ribose + ATP in the intracellular. MNXR62118_i (EC 2.7.1.15), encoded by MetaCyc_GHWT_97_MONOMER or MetaCyc_GHWT_181_MONOMER or MetaCyc_GHWT_842_MONOMER or MetaCyc_GHWT_1252_MONOMER.
- uracil + an AP(apurinic or apyrimidinic) site created by glycosylic bond cleavage <-> a DNA with uracil in the intracellular. MNXR24137_i (EC 3.2.2.27), encoded by MetaCyc_GHWT_1831_MONOMER.
- 5'-deoxy-5'-fluoroadenosine + phosphate <-> 5-fluoro-5-deoxy-D-ribose-1-phosphate + adenine in the intracellular. MNXR21687_i (EC 2.4.2.1), encoded by MetaCyc_GHWT_167_MONOMER.
- 5'-chloro-5'-deoxyadenosine + phosphate <-> 5-chloro-5-deoxyribose 1-phosphate + adenine in the intracellular. MNXR21667_i (EC 2.4.2.1), encoded by MetaCyc_GHWT_167_MONOMER.
- H2O + arsenite(1-) + an oxidized glutaredoxin <-> a reduced glutaredoxin + arsenate(2-) in the intracellular. MNXR24028_i (EC 1.20.4.1), encoded by MetaCyc_GHWT_958_MONOMER or MetaCyc_GHWT_1515_MONOMER.
- 2 glutathione + an oxidized glutaredoxin <-> glutathione disulfide(2-) + a reduced glutaredoxin in the intracellular. MNXR20655_i (EC 1.8.4.-), no gene assigned.
- purine ribonucleoside + arsenate(2-) <-> ribose-1-arsenate + purine nucleobase in the intracellular. MNXR37677_i (EC 2.4.2.1), encoded by MetaCyc_GHWT_167_MONOMER.